Phenylalanine metabolism in [Clostridium] phoceensis (metagenomic species pangenome msp_0478)
Subsystem of Gut microbiome atlas model msp_0478, a genome-scale metabolic model of [Clostridium] phoceensis (metagenomic species pangenome msp_0478). It holds 11 reactions.
The model file names no subsystems; reactions are grouped by the subsystem or pathway that their identifiers have in BiGG, VMH, KEGG or MetaCyc, so a group may be only a fragment of its pathway.

1. acetaldehyde:NAD+ oxidoreductase (CoA-acetylating) (rxn00171), EC 1.2.1.10
   NAD + CoA + Acetaldehyde => NADH + Acetyl-CoA + H+  (cytosol)

2. L-Phenylalanine:2-oxoglutarate aminotransferase (rxn00493), EC 2.6.1.1, 2.6.1.1, 2.6.1.9, 2.6.1.5, 2.6.1.57, 2.6.1.58, 2.6.1.9
   2-Oxoglutarate + L-Phenylalanine <=> L-Glutamate + Phenylpyruvate  (cytosol)

3. Phenylpyruvate:oxygen oxidoreductase (hydroxylating,decarboxylating) (rxn00999), EC 1.13.11.27
   O2 + Phenylpyruvate => CO2 + 2-Hydroxyphenylacetate  (cytosol)

4. Succinyl-CoA:acetyl-CoA C-acyltransferase (rxn00598), EC 2.3.1.16, 2.3.1.174
   CoA + 3-Oxoadipyl-CoA => Acetyl-CoA + Succinyl-CoA  (cytosol)

5. N-Benzoylglycine amidohydrolase (rxn01037), EC 3.5.1.32
   H2O + Hippurate <=> Glycine + Benzoate  (cytosol)

6. Phenylpropanoate:NAD+ delta2-oxidoreductase (rxn01610), EC 1.3.1.31
   NADH + H+ + (E)-Cinnamate => NAD + Phenylpropanoate  (cytosol)

7. 2-phenylacetamide amidohydrolase (rxn01843), EC 3.5.1.4
   H2O + H+ + 2-Phenylacetamide <=> NH3 + PACT  (cytosol)

8. Phenylacetate:CoA ligase (rxn01842), EC 6.2.1.30
   ATP + CoA + PACT => PPi + AMP + Phenylacetyl-CoA  (cytosol)

9. 2-hydroxy-6-ketonona-2,4-dienedioic acid hydrolase (rxn01895), EC 3.7.1.-
   H2O + 2-Hydroxy-6-oxonona-2,4-diene-1,9-dioate => Succinate + H+ + Oxopent-4-enoate  (cytosol)

10. 2-hydroxy-6-ketononotrienedioate hydrolase (rxn04604), EC 3.7.1.-
   H2O + 2-Hydroxy-6-ketononatrienedioate => H+ + Fumarate + Oxopent-4-enoate  (cytosol)

11. (S)-3-hydroxyacyl-CoA:NAD+ oxidoreductase (rxn04750), EC 1.1.1.35
   NADH + H+ + 3-Oxoadipyl-CoA => NAD + (3S)-3-Hydroxyadipyl-CoA  (cytosol)